One subsystem of AGORA 1.03 Gemella sanguinis M325, a genome-scale metabolic model of Gemella sanguinis M325: 3 reactions and 3 genes.

1. Coproporphyrinogen Oxidase (O2 Required), EC 1.3.3.3
   Coproporphyrinogen III + 2 proton + O2 → 2 carbon dioxide + 2 Water + Protoporphyrinogen IX  (cytosol)
   Genes: g.2335.peg.147

2. protoporphyrin hydrolase
   3 O2 + 2 Protoporphyrinogen IX → 6 Water + 2 Protoporphyrin  (cytosol)
   Genes: g.2335.peg.708

3. Ferrochelatase, Cytosol
   Fe2+ + Protoporphyrin → 2 proton + Protoheme  (cytosol)
   Genes: g.2335.peg.234

Genes: g.2335.peg.147, g.2335.peg.234, g.2335.peg.708

Subsystem: Heme synthesis